Fructose and mannose metabolism in Desulfococcus multivorans
Subsystem of KBase model GCF_001854245.1, a genome-scale metabolic model of Desulfococcus multivorans. It holds 5 reactions and 5 genes.
The model file names no subsystems; reactions are grouped by the subsystem or pathway that their identifiers have in BiGG, VMH, KEGG or MetaCyc, so a group may be only a fragment of its pathway.

reaction | equation | compartment | EC | gene rule | PMID
rxn03962_c0: GDP-L-fucose:NADP+ 4-oxidoreductase (3,5-epimerizing) | NADP + GDP-L-fucose <-> NADPH + H+ + GDP-4-dehydro-D-rhamnose | cytosol | 1.1.1.271 | dmul_RS16500 | -
rxn00634_c0: D-Glucitol:NAD+ 2-oxidoreductase | NAD + Sorbitol <-> NADH + H+ + D-Fructose | cytosol | 1.1.1.124, 1.1.1.138, 1.1.1.14 | dmul_RS08045 | -
rxn01329_c0: D-Mannose 6-phosphate 1,6-phosphomutase | D-mannose-6-phosphate <-> D-Mannose1-phosphate | cytosol | 5.4.2.8 | dmul_RS19320 | -
rxn00640_c0: GDP:D-mannose-1-phosphate guanylyltransferase | GDP + D-Mannose1-phosphate <-> Phosphate + GDP-mannose | cytosol | 2.7.7.22 | dmul_RS13265 | -
rxn00642_c0: GDP-mannose 4,6-hydro-lyase (GDP-4-dehydro-6-deoxy-D-mannose-forming) | GDP-mannose -> H2O + GDP-4-dehydro-D-rhamnose | cytosol | 4.2.1.47 | dmul_RS16495 | -

Genes: dmul_RS16495, dmul_RS13265, dmul_RS16500, dmul_RS08045, dmul_RS19320